SRR9206099.asm1 (Gibbons-Lab/2021_microbiome_course_data): Cofactor and Prosthetic Group Metabolism
Organism: an organism or community that the file does not name
19 reactions and 21 genes.
The model file names no subsystems; reactions are grouped by the subsystem or pathway that their identifiers have in BiGG, VMH, KEGG or MetaCyc, so a group may be only a fragment of its pathway.

- 2-Amino-4-hydroxy-6-(erythro-1,2,3-trihydroxypropyl)dihydropteridine triphosphate + 3 H2O → Dihydroneopterin + 2 H+ + 3 Phosphate in the cytosol. Alkaline phosphatase (Dihydroneopterin), encoded by k141_129_5.
- GTP + 3 H2O → 2 5 Diamino 6 hydroxy 4 5 phosphoribosylamino pyrimidine + Formate + 2 H+ + Diphosphate in the cytosol. GTP cyclohydrolase II, encoded by k141_58_32.
- ATP + GTP → AMP + Guanosine 3'-diphosphate 5'-triphosphate + H+ in the cytosol. ATP:GTP 3'-diphosphotransferase (EC 2.7.6.5), encoded by k141_45_14. Rhea 22088, 22089; KEGG R00429; MetaNetX MNXR100457.
- H2O + NMN → Phosphate + N Ribosylnicotinamide in the cytosol. Nicotinamide ribonucleotide phosphohydrolase, encoded by k141_85_16.
- Phosphate + N Ribosylnicotinamide ⇌ Nicotinamide + Alpha-D-Ribose 1-phosphate + H+ in the cytosol. Purine-nucleoside phosphorylase, encoded by k141_27_65.
- Nicotinate D-ribonucleoside + Phosphate ⇌ Nicotinate + Alpha-D-Ribose 1-phosphate + H+ in the cytosol. Nucleotide phosphatase, encoded by k141_27_65.
- Beta-Alanine + ATP + (R)-Pantoate → AMP + (R)-Pantothenate + Diphosphate + H+ in the cytosol. Pantothenate synthase, encoded by k141_33_85.
- D-4'-Phosphopantothenate + CTP + L-Cysteine → N-((R)-4-Phosphopantothenoyl)-L-cysteine + CMP + Diphosphate + H+ in the cytosol. Phosphopantothenate-cysteine ligase, encoded by k141_112_51.
- 4-(1-D-Ribitylamino)-5-aminouracil + 3,4-dihydroxy-2-butanone 4-phosphate → 6,7-Dimethyl-8-(1-D-ribityl)lumazine + 2 H2O + Phosphate in the cytosol. Riboflavin synthase, encoded by k141_85_63.
- Fe2+ + Staphyloferrin A ⇌ Iron bound extracellular staphyloferrin A in the extracellular space. Staphyloferrin A Mediated Iron Acquisition, encoded by k141_147_7.
- Fe2+ + Staphyloferrin B ⇌ Iron bound extracellular staphyloferrin B in the extracellular space. Staphyloferrin B Mediated Iron Acquisition, encoded by k141_147_7.
- 2 Superoxide anion + 2 H+ → Hydrogen peroxide + O2 in the cytosol. Superoxide dismutase, encoded by k141_78_20.
- Hydrogen peroxide + Reduced thioredoxin → 2 H2O + Oxidized thioredoxin in the cytosol. Hydrogen peroxide reductase (thioredoxin) (EC 1.11.1.15, 1.11.1.16), encoded by k141_27_52 or k141_58_24 or k141_79_83 or (k141_103_21 and k141_79_83) or (k141_27_52 and k141_45_17) or (k141_27_52 and k141_58_24) or (k141_27_52 and k141_79_83) or (k141_27_52 and k141_79_83 and k141_79_84). MetaNetX MNXR104815.
- ATP + Coenzyme A + O-Succinylbenzoate → AMP + Diphosphate + O-Succinylbenzoyl-CoA in the cytosol. O-succinylbenzoate-CoA ligase, no gene assigned.
- GcvH N6-(lipoyl)lysine + Glycine + H+ → CO2 + S-Aminomethyldihydrolipoylprotein (gcvH) in the cytosol. Glycine-cleavage complex, encoded by k141_112_59 and k141_85_18.
- S-Aminomethyldihydrolipoylprotein (gcvH) + 5,6,7,8-Tetrahydrofolate → Dihydrolipolprotein (gcvH) + 5,10-Methylenetetrahydrofolate + Ammonium in the cytosol. Glycine cleavage complex, encoded by k141_112_59 and k141_24_38.
- Dihydrolipolprotein (gcvH) + Nicotinamide adenine dinucleotide ⇌ GcvH N6-(lipoyl)lysine + H+ + Nicotinamide adenine dinucleotide - reduced in the cytosol. Glycine-cleavage complex, encoded by k141_112_59 and k141_58_6.
- N-Lipoyl gcvh-L protein + Nicotinamide adenine dinucleotide → N-Lipoyl ADP-ribose gcvh-L protein + Nicotinamide in the cytosol. GcvH-L complex ADP ribosylation, encoded by k141_137_9.
- N-Lipoyl ADP-ribose gcvh-L protein + H2O → ADPribose + N-Lipoyl gcvh-L protein + H+ in the cytosol. GcvH-L complex reverse ADP ribosylation, no gene assigned.